A KEGG organism pathway
Organism: Elizabethkingia anophelis JM-87 (Prokaryotes > Bacteria > Bacteroidota > Elizabethkingia)
Genes are placed on KEGG's reference pathway by orthology. The organism may not use every step.

## Reaction sequence 1
Step 1: Phosphatidate => CDP-diacylglycerol. CTP + Phosphatidate <=> Diphosphate + CDP-diacylglycerol (R01799, EC 2.7.7.41). Catalysed by phosphatidate cytidylyltransferase: BBD30_05780.
Step 2: CDP-diacylglycerol => Phosphatidylserine. CDP-diacylglycerol + L-Serine <=> CMP + Phosphatidylserine (R01800, EC 2.7.8.8). Catalysed by CDP-diacylglycerol---serine O-phosphatidyltransferase: BBD30_04455.
Step 3: Phosphatidylserine => Phosphatidylethanolamine. Phosphatidylserine <=> Phosphatidylethanolamine + CO2 (R02055, EC 4.1.1.65). Catalysed by phosphatidylserine decarboxylase: BBD30_05775.

## Further reactions
* Phosphatidylcholine => Choline phosphate + 1,2-Diacyl-sn-glycerol. Phosphatidylcholine + H2O <=> 1,2-Diacyl-sn-glycerol + Choline phosphate (R01312, EC 3.1.4.3). Catalysed by phospholipase C: BBD30_14290.
* sn-Glycero-3-phosphocholine => sn-Glycerol 3-phosphate + Choline. sn-Glycero-3-phosphocholine + H2O <=> Choline + sn-Glycerol 3-phosphate (R01030, EC 3.1.4.46). Catalysed by glycerophosphoryl diester phosphodiesterase: BBD30_04320, BBD30_04325, BBD30_14365, BBD30_18470.
* sn-Glycerol 3-phosphate <=> Glycerone phosphate. sn-Glycerol 3-phosphate + NAD+ <=> Glycerone phosphate + NADH + H+ (R00842, EC 1.1.1.94). Catalysed by glycerol-3-phosphate dehydrogenase (NAD(P)+): BBD30_00595.
* 1-Acyl-sn-glycerol 3-phosphate => Phosphatidate. Phosphatidate + CoA <=> 1-Acyl-sn-glycerol 3-phosphate + Acyl-CoA (R02241, EC 2.3.1.51). Catalysed by 1-acyl-sn-glycerol-3-phosphate acyltransferase: BBD30_09475.
* sn-Glycerol 3-phosphate <=> Glycerone phosphate. sn-Glycerol 3-phosphate + NADP+ <=> Glycerone phosphate + NADPH + H+ (R00844, EC 1.1.1.94). Catalysed by glycerol-3-phosphate dehydrogenase (NAD(P)+): BBD30_00595.
* sn-Glycerol 3-phosphate <=> Glycerone phosphate. sn-Glycerol 3-phosphate + FAD <=> Glycerone phosphate + FADH2 (R00848, EC 1.1.5.3). Catalysed by glycerol-3-phosphate dehydrogenase: BBD30_14265.
* sn-Glycerol 3-phosphate => CDP-glycerol. CTP + sn-Glycerol 3-phosphate <=> Diphosphate + CDP-glycerol (R00856, EC 2.7.7.39). Catalysed by glycerol-3-phosphate cytidylyltransferase: BBD30_10230.
* Phosphatidylethanolamine => Ethanolamine phosphate + 1,2-Diacyl-sn-glycerol. Phosphatidylethanolamine + H2O <=> 1,2-Diacyl-sn-glycerol + Ethanolamine phosphate (R02052, EC 3.1.4.3). Catalysed by phospholipase C: BBD30_14290.
* sn-Glycero-3-phosphoethanolamine => Ethanolamine + sn-Glycerol 3-phosphate. sn-Glycero-3-phosphoethanolamine + H2O <=> Ethanolamine + sn-Glycerol 3-phosphate (R01470, EC 3.1.4.46). Catalysed by glycerophosphoryl diester phosphodiesterase: BBD30_04320, BBD30_04325, BBD30_14365, BBD30_18470.
* CDP-diacylglycerol => Phosphatidylglycerophosphate. CDP-diacylglycerol + sn-Glycerol 3-phosphate <=> CMP + Phosphatidylglycerophosphate (R01801, EC 2.7.8.5). Catalysed by CDP-diacylglycerol---glycerol-3-phosphate 3-phosphatidyltransferase: BBD30_09785.
* Phosphatidylglycerophosphate => Phosphatidylglycerol. Phosphatidylglycerophosphate + H2O <=> Phosphatidylglycerol + Orthophosphate (R02029, EC 3.1.3.27). Catalysed by phosphatidylglycerophosphatase C: BBD30_18350.
* Phosphatidylglycerol => 1,2-Diacyl-sn-glycerol + 1,2-Diacyl-sn-glycerol. Phosphatidylglycerol + H2O <=> 1,2-Diacyl-sn-glycerol + sn-Glycerol 3-phosphate (R02027, EC 3.1.4.3). Catalysed by phospholipase C: BBD30_14290.
* Phosphatidylglycerol => Cardiolipin. 2 Phosphatidylglycerol <=> Cardiolipin + Glycerol (R07390, EC 2.7.8.-). Catalysed by cardiolipin synthase A/B: BBD30_00140.

This pathway is Glycerophospholipid metabolism - Elizabethkingia anophelis JM-87.
KEGG pathway een00564
Class: Metabolism > Lipid metabolism

## Modules complete in this genome
* Phosphatidylethanolamine (PE) biosynthesis, PA => PS => PE (M00093)
